Cardiolipin Biosynthesis CL(22:5(4Z,7Z,10Z,13Z,16Z)/18:2(9Z,12Z)/18:1(9Z)/18:1(9Z)) (SMP0325314)

Organism: Mus musculus
Category: Metabolite Pathway / Metabolic

Description
Cardiolipin (CL) is an important component of the inner mitochondrial membrane where it constitutes about 20% of the total lipid composition. It is essential for the optimal function of numerous enzymes that are involved in mitochondrial energy metabolism (Wikipedia). Cardiolipin biosynthesis occurs mainly in the mitochondria, but there also exists an alternative synthesis route for CDP-diacylglycerol that takes place in the endoplasmic reticulum. This second route may supplement this pathway. All membrane-localized enzymes are coloured dark green in the image. First, dihydroxyacetone phosphate (or glycerone phosphate) from glycolysis is used by the cytosolic enzyme glycerol-3-phosphate dehydrogenase [NAD(+)] to synthesize sn-glycerol 3-phosphate. Second, the mitochondrial outer membrane enzyme glycerol-3-phosphate acyltransferase esterifies an acyl-group to the sn-1 position of sn-glycerol 3-phosphate to form 1-acyl-sn-glycerol 3-phosphate (lysophosphatidic acid or LPA). Third, the enzyme 1-acyl-sn-glycerol-3-phosphate acyltransferase converts LPA into phosphatidic acid (PA or 1,2-diacyl-sn-glycerol 3-phosphate) by esterifying an acyl-group to the sn-2 position of the glycerol backbone. PA is then transferred to the inner mitochondrial membrane to continue cardiolipin synthesis. Fourth, magnesium-dependent phosphatidate cytidylyltransferase catalyzes the conversion of PA into CDP-diacylglycerol. Fifth, CDP-diacylglycerol--glycerol-3-phosphate 3-phosphatidyltransferase synthesizes phosphatidylglycerophosphate (PGP). Sixth, phosphatidylglycerophosphatase and protein-tyrosine phosphatase dephosphorylates PGP to form phosphatidylglycerol (PG). Last, cardiolipin synthase catalyzes the synthesis of cardiolipin by transferring a phosphatidyl group from a second CDP-diacylglycerol to PG. It requires a divalent metal cation cofactor.

Reactions among these elements
1. Dihydroxyacetone phosphate + NADH => Glycerol 3-phosphate + NAD; catalyst: Glycerol-3-phosphate dehydrogenase [NAD(+)], cytoplasmic (Gpd1)
2. Osbondoyl-CoA + Glycerol 3-phosphate => Coenzyme A + LysoPA(22:5(4Z,7Z,10Z,13Z,16Z)/0:0); catalyst: Glycerol-3-phosphate acyltransferase (Gpam)
3. LysoPA(22:5(4Z,7Z,10Z,13Z,16Z)/0:0) + Linoleoyl-CoA => PA(22:5(4Z,7Z,10Z,13Z,16Z)/18:2(9Z,12Z)) + Coenzyme A; catalyst: 1-Acyl-sn-glycerol-3-phosphate acyltransferase epsilon (Agpat5)
4. Cytidine triphosphate + PA(22:5(4Z,7Z,10Z,13Z,16Z)/18:2(9Z,12Z)) => Pyrophosphate + CDP-DG(22:5(4Z,7Z,10Z,13Z,16Z)/18:2(9Z,12Z)); catalyst: Phosphatidate cytidylyltransferase 2 (Cds2)
5. CDP-DG(22:5(4Z,7Z,10Z,13Z,16Z)/18:2(9Z,12Z)) + Glycerol 3-phosphate => PGP(22:5(4Z,7Z,10Z,13Z,16Z)/18:2(9Z,12Z)) + Cytidine monophosphate; catalyst: CDP-diacylglycerol--glycerol-3-phosphate 3-phosphatidyltransferase, mitochondrial (Pgs1)

Proteins
Glycerol-3-phosphate dehydrogenase [NAD(+)], cytoplasmic (Gpd1, P13707); Glycerol-3-phosphate dehydrogenase [NAD(+)], cytoplasmic (Gpd1, Q5DTS5); 1-Acyl-sn-glycerol-3-phosphate acyltransferase epsilon (Agpat5, Q9D1E8); 1-acyl-sn-glycerol-3-phosphate acyltransferase epsilon (Agpat5, Q8CGN6); Phosphatidate cytidylyltransferase 2 (Cds2, Q99L43); Phosphatidate cytidylyltransferase 2 (Cds2, Q6NSU1); CDP-diacylglycerol--glycerol-3-phosphate 3-phosphatidyltransferase, mitochondrial (Pgs1, Q8BHF7); CDP-diacylglycerol--glycerol-3-phosphate 3-phosphatidyltransferase, mitochondrial (Pgs1, Q8R4R7); Phosphatidylglycerophosphatase and protein-tyrosine phosphatase 1 (Ptpmt1, Q66GT5); Phosphatidylglycerophosphatase and protein-tyrosine phosphatase 1 (Ptpmt1, Q9D622); Glycerol-3-phosphate acyltransferase; Cardiolipin synthase

Genes in the diagram
Gpam, Crls1

Metabolites
CDP-DG(18:1(9Z)/18:1(9Z)); CDP-DG(22:5(4Z,7Z,10Z,13Z,16Z)/18:2(9Z,12Z)); Coenzyme A; Cytidine monophosphate; Cytidine triphosphate; Dihydroxyacetone phosphate; Glycerol 3-phosphate; Hydrogen Ion; Linoleoyl-CoA; LysoPA(22:5(4Z,7Z,10Z,13Z,16Z)/0:0); NAD; NADH; Osbondoyl-CoA; PA(22:5(4Z,7Z,10Z,13Z,16Z)/18:2(9Z,12Z)); PG(16:0/16:0); PGP(22:5(4Z,7Z,10Z,13Z,16Z)/18:2(9Z,12Z)); Phosphate; Pyrophosphate; Water

References
PMID 3027100, PMID 3755721, PMID 3015943, PMID 1721057, PMID 16682971, PMID 16141072